Porphyrin metabolism in Homo sapiens
Subsystem of Generic genome-scale metabolic model of Homo sapiens (QuantitativeBiology/ai-hackathon-humangem), a genome-scale metabolic model of Homo sapiens. It holds 28 reactions and 22 genes.

1. Protoporphyrinogen Oxidase, Mitochondrial (MAR01643), EC 1.3.3.4
   3 O2 + 2 protoporphyrinogen IX → 6 H2O + 2 protoporphyrin  (mitochondria)
   Genes: PPOX
   Evidence: PMID 8771201

2. Ferrochelatase, Mitochondrial (MAR01044), EC 4.98.1.1
   Fe2+ + protoporphyrin → 2 H+ + heme  (mitochondria)
   Genes: FECH
   Evidence: PMID 7983009, 11175906, 11215517, 11853551, 11947230, 1624416, 182145, 2310748, 3196293, 3702737, 406931, 6425295, 7309736, 8818224, 9712849, 9808757

3. Cytochrome c apocytochrome-c-lyase (MAR04762), EC 4.4.1.17
   apocytochrome-C + heme → cytochrome-C  (mitochondria)
   Genes: HCCS

4. MAR20090, EC 2.5.1.-, 2.5.1.141
   farnesyl-PP + H2O + heme → PPi + Fe(II)-heme o  (mitochondria)
   Genes: COX10

5. 5-aminolevulinate synthase (2-amino-3-oxoadipate) (MAR04657), EC 2.3.1.37
   2-amino-3-oxoadipate + H+ → 5-aminolevulinate + CO2  (mitochondria)
   Genes: ALAS1 or ALAS2 or CPNE7
   Evidence: PMID 7592562

6. 5-aminolevulinate hydro-lyase (adding 5-aminolevulinate and cyclizing (MAR04744), EC 4.2.1.24
   2 5-aminolevulinate → H+ + 2 H2O + porphobilinogen  (cytosol)
   Genes: ALAD
   Evidence: PMID 15144063, 2394940

7. hydroxymethylbilane synthase (porphobilinogen) (MAR04746), EC 2.5.1.61
   H2O + 4 porphobilinogen → 4 H+ + hydroxymethylbilane + 4 NH3  (cytosol)
   Genes: HMBS
   Evidence: PMID 1418238

8. Hydroxymethylbilane hydro-lyase(cyclizing) (MAR04748), EC 4.2.1.75
   hydroxymethylbilane → H2O + uroporphyrinogen III  (cytosol)
   Genes: UROS
   Evidence: PMID 3138984, 6466301, 7092213

9. Uroporphyrinogen-III carboxy-lyase (MAR04750), EC 4.1.1.37
   4 H+ + uroporphyrinogen III → 4 CO2 + coproporphyrinogen III  (cytosol)
   Genes: UROD

10. Coproporphyrinogen:oxygen oxidoreductase(decarboxylating) (MAR04752), EC 1.3.3.3
   coproporphyrinogen III + 2 H+ + O2 → 2 CO2 + 2 H2O + protoporphyrinogen IX  (cytosol)
   Genes: CPOX
   Evidence: PMID 11248690, 16176984, 16239244

11. protoporphyrinogen-IX:oxygen oxidoreductase (MAR04757), EC 1.3.3.4
   3 O2 + protoporphyrinogen IX → 3 H2O2 + protoporphyrin  (cytosol)
   Genes: PPOX

12. Ferrochelatase, Cytosol (MAR11406)
   Fe2+ + protoporphyrin → 2 H+ + heme  (cytosol)
   Evidence: PMID 21749716

13. globin to hemoglobin conversion (MAR09717)
   globin + heme → hemoglobin  (cytosol)

14. heme oxygenase (biliverdin-producing) (hemoglobin) (MAR04763), EC 1.14.14.18
   3 FADH2 + 2 H+ + hemoglobin + 3 O2 → biliverdin + CO + 3 FAD + Fe3+ + globin + 3 H2O  (cytosol)
   Genes: HMOX1 or HMOX2

15. Bilirubin:NAD+ oxidoreductase (MAR04764), EC 1.3.1.24
   biliverdin + H+ + NADH → bilirubin + NAD+  (cytosol)
   Genes: BLVRB or BLVRA

16. Bilirubin:NADP+ oxidoreductase (MAR08634), EC 1.5.1.30, 1.3.1.24
   biliverdin + H+ + NADPH → bilirubin + NADP+  (cytosol)
   Genes: BLVRB or BLVRA

17. MAR20091, EC 2.5.1.-, 2.5.1.141
   farnesyl-PP + H2O + heme → PPi + Fe(II)-heme o  (cytosol)
   Genes: COX10

18. Protoporphyrinogen Oxidase (Aerobic) (MAR11316)
   1.5 O2 + protoporphyrinogen IX → 3 H2O + protoporphyrin  (cytosol)
   Evidence: PMID 21749716

19. coproporphyrin III to coproporphyrinogen III conversion (MAR04770)
   coproporphyrin III + 6 H+ ⇌ coproporphyrinogen III  (cytosol)
   Evidence: PMID 11281297

20. uroporphyrin III to uroporphyrinogen III conversion (MAR04768)
   6 H+ + uroporphyrin III ⇌ uroporphyrinogen III  (cytosol)
   Evidence: PMID 11281297

21. uroporphyrin I to uroporphyrinogen III conversion (MAR04769)
   6 H+ + uroporphyrin I ⇌ uroporphyrinogen III  (cytosol)
   Evidence: PMID 11281297

22. uroporphyrinogen I hydrolysis (MAR04771)
   H2O + uroporphyrinogen I ⇌ hydroxymethylbilane  (cytosol)

23. protoporphyrinogen-IX:oxygen oxidoreductase (MAR04755), EC 1.3.3.4
   3 O2 + protoporphyrinogen IX → 3 H2O2 + protoporphyrin  (mitochondria)
   Genes: PPOX
   Evidence: PMID 14535846, 16621625, 9578577

24. Uroporphyrinogen I carboxy-lyase (MAR04772), EC 4.1.1.37
   4 H+ + uroporphyrinogen I → 4 CO2 + coproporphyrinogen I  (cytosol)
   Genes: UROD
   Evidence: PMID 17360334

25. coproporphyrin I to coproporphyrinogen I conversion (MAR04773)
   coproporphyrin I + 6 H+ ⇌ coproporphyrinogen I  (cytosol)
   Evidence: PMID 11281297

26. MAR20092, EC 2.5.1.-, 2.5.1.141
   farnesyl-PP + H2O + heme → PPi + Fe(II)-heme o  (nucleus)
   Genes: COX10

27. Fe(II):oxygen oxidoreductase (MAR03991), EC 1.16.3.1
   4 Fe2+ + 4 H+ + O2 → 4 Fe3+ + 2 H2O  (extracellular)
   Genes: CP or HPS3 or FXN or FTH1 or FTMT
   Evidence: PMID 16405854, 2154449, 9162052, 9722559

28. cytochrome b reductase (ascorbate) (MAR06395), EC 1.-.-.-
   ascorbate + 2 Fe3+ → dehydroascorbic acid + 2 Fe2+ + 2 H+  (extracellular)
   Genes: CYBRD1

Genes: FECH, PPOX, CP, HPS3, FXN, FTH1, FTMT, ALAS1, ALAS2, CPNE7, ALAD, HMBS, UROS, UROD, CPOX, HCCS, HMOX1, HMOX2, BLVRB, BLVRA, CYBRD1, COX10